SRR9220794.asm1 (Gibbons-Lab/2021_microbiome_course_data): Reactions with no subsystem
Organism: an organism or community that the file does not name
54 reactions and 49 genes.

1. Aryl alcohol dehydrogenase
   Nicotinamide adenine dinucleotide - reduced + Phenylacetaldehyde ⇌ Nicotinamide adenine dinucleotide + Phenylethyl alcohol  (cytosol)
   Genes: k141_159_10

2. Acyl-CoA dehydrogenase (decanoyl-CoA), EC 1.3.99.3
   Decanoyl-CoA (n-C10:0CoA) + Nicotinamide adenine dinucleotide → Trans-Dec-2-enoyl-CoA + H+ + Nicotinamide adenine dinucleotide - reduced  (cytosol)
   Genes: k141_250_80

3. Acyl-CoA dehydrogenase (dodecanoyl-CoA)
   Dodecanoyl-CoA (n-C12:0CoA) + Nicotinamide adenine dinucleotide → Trans-Dodec-2-enoyl-CoA + H+ + Nicotinamide adenine dinucleotide - reduced  (cytosol)
   Genes: k141_250_80

4. Aconitase I
   Citrate ⇌ Cis-Aconitate + H2O  (cytosol)
   Genes: k141_268_19

5. Aconitase II
   Cis-Aconitate + H2O ⇌ Isocitrate  (cytosol)
   Genes: k141_268_19

6. Phosphoadenylyl selenate reductase  thioredoxin
   3'-Phosphoadenylylselenate + Reduced thioredoxin → 2 H+ + Adenosine 3',5'-bisphosphate + Selenite + Oxidized thioredoxin  (cytosol)
   Genes: k141_100_16 or k141_296_63 or k141_77_16

7. Phosphoribosylaminoimidazole carboxylase
   5-amino-1-(5-phospho-D-ribosyl)imidazole + ATP + CO2 + H2O → 5-Carboxyamino-1-(5-phospho-D-ribosyl)imidazole + ADP + 2 H+ + Phosphate  (cytosol)
   Genes: k141_76_11

8. Phosphoribosylaminoimidazole carboxymutase
   5-Carboxyamino-1-(5-phospho-D-ribosyl)imidazole → 5-amino-1-(5-phospho-D-ribosyl)imidazole-4-carboxylate  (cytosol)
   Genes: k141_76_10

9. Anthranilate synthase (NH3)
   Chorismate + Ammonia → Anthranilate + H2O + Pyruvate  (cytosol)
   Genes: k141_196_23 and k141_61_119

10. Pyruvate acetaldehydetransferase (decarboxylating)
   2 H+ + Pyruvate + Thiamine diphosphate → 2-(alpha-Hydroxyethyl)thiamine diphosphate + CO2  (cytosol)
   Genes: k141_171_3 and k141_311_33 and k141_311_34

11. 2-aceto-2-hydroxybutanoate synthase
   2-(alpha-Hydroxyethyl)thiamine diphosphate + 2-Oxobutanoate → (S)-2-Aceto-2-hydroxybutanoate + H+ + Thiamine diphosphate  (cytosol)
   Genes: k141_171_3 and k141_311_33 and k141_311_34

12. PDC
   2-(alpha-Hydroxyethyl)thiamine diphosphate ⇌ Acetaldehyde + Thiamine diphosphate  (cytosol)

13. Biomass reaction
   0.000223 10-Formyltetrahydrofolate + 0.513689 L-Alanine + 0.000223 S-Adenosyl-L-methionine + 0.295792 L-Arginine + 0.241055 L-Asparagine + 0.241055 L-Aspartate + 54.1248 ATP + 0.005205 Calcium + 0.005205 Chloride + 0.000576 Coenzyme A + 0.0001 Co2+ + 0.133508 CTP + 0.000709 Copper + 0.09158 L-Cysteine + 0.026166 DATP + 0.027017 DCTP + 0.027017 DGTP + 0.026166 DTTP + 0.000223 Flavin adenine dinucleotide oxidized + 0.006715 Fe2+ + 0.007808 Iron (Fe3+) + 0.26316 L-Glutamine + 0.26316 L-Glutamate + 0.612638 Glycine + 0.215096 GTP + 48.6015 H2O + 0.094738 L-Histidine + 0.290529 L-Isoleucine + 0.195193 Potassium + 0.450531 L-Leucine + 0.343161 L-Lysine + 0.153686 L-Methionine + 0.008675 Magnesium + 0.000223 5,10-Methylenetetrahydrofolate + 0.000691 Manganese + 0.0001 Menaquinol 8 + 0.001831 Nicotinamide adenine dinucleotide + 0.000447 Nicotinamide adenine dinucleotide phosphate + 0.185265 L-Phenylalanine + 0.221055 L-Proline + 0.000223 Pyridoxal 5'-phosphate + 0.000223 Riboflavin C17H20N4O6 + 0.215792 L-Serine + 0.004338 Sulfate + 0.000223 5,6,7,8-Tetrahydrofolate + 0.000223 Thiamine diphosphate + 0.253687 L-Threonine + 0.056843 L-Tryptophan + 0.137896 L-Tyrosine + 0.1 Undecaprenyl-diphospho-N-acetylmuramoyl-(N-acetylglucosamine)-L-ala-D-glu-meso-2,6-diaminopimeloyl-D-ala-D-ala + 0.144104 UTP + 0.423162 L-Valine + 0.000341 Zinc → 53.95 ADP + 53.95 H+ + 53.9457 Phosphate + 0.773903 Diphosphate  (cytosol)

14. Acetolactate synthase
   2-(alpha-Hydroxyethyl)thiamine diphosphate + Pyruvate → (S)-2-Acetolactate + H+ + Thiamine diphosphate  (cytosol)
   Genes: k141_171_3 and k141_311_33 and k141_311_34

15. L-alanine dehydrogenase
   2 H+ + Nicotinamide adenine dinucleotide - reduced + Ammonia + Pyruvate → L-Alanine + H2O + Nicotinamide adenine dinucleotide  (cytosol)
   Genes: k141_153_9

16. L-asparaginase
   L-Asparagine + H2O → L-Aspartate + H+ + Ammonia  (cytosol)
   Genes: k141_305_82

17. L-aspartate oxidase (deaminating; oxaloacetate)
   L-Aspartate + H2O + O2 → Hydrogen peroxide + H+ + Ammonia + Oxaloacetate  (cytosol)
   Genes: k141_296_55

18. Catalase  periplasm
   2 Hydrogen peroxide → 2 H2O + O2  (periplasm)
   Genes: k141_61_40

19. Carbamate kinase
   ATP + CO2 + Ammonia → ADP + Carbamoyl phosphate + H+  (cytosol)
   Genes: k141_76_12

20. CTP synthase (NH3)
   ATP + Ammonia + UTP → ADP + CTP + H+ + Phosphate  (cytosol)
   Genes: k141_287_96

21. Dihydromonapterin reductase
   Dihydromonapterin + H+ + Nicotinamide adenine dinucleotide - reduced → Nicotinamide adenine dinucleotide + Tetrahydromonapterin  (cytosol)
   Genes: k141_158_4

22. Diaminohydroxyphosphoribosylaminopyrimidine deaminase
   2 5 Diamino 6 hydroxy 4 5 phosphoribosylamino pyrimidine + H2O → 5-Amino-6-(5'-phosphoribosylamino)uracil + Ammonia  (cytosol)
   Genes: k141_89_33

23. FGFT
   N2-Formyl-N1-(5-phospho-D-ribosyl)glycinamide + 2 H+ + 5,6,7,8-Tetrahydrofolate → N1-(5-Phospho-D-ribosyl)glycinamide + H2O + 5,10-Methenyltetrahydrofolate  (cytosol)
   Genes: k141_133_17 or k141_145_43

24. Flavodoxin reductase (NADPH), EC 1.19.1.1
   Flavodoxin (oxidized) - obsolete + H+ + Nicotinamide adenine dinucleotide phosphate - reduced → Flavodoxin (reduced) - obsolete + Nicotinamide adenine dinucleotide phosphate  (cytosol)
   Genes: (k141_274_38 and k141_4_26) or (k141_4_26 and k141_84_30)

25. Carboxylic acid dissociation
   H+ + Bicarbonate ⇌ Carbonic acid  (cytosol)
   Genes: none (spontaneous)

26. Histidinol dehydrogenase
   L-Histidinol + Nicotinamide adenine dinucleotide → 2 H+ + L-Histidinal + Nicotinamide adenine dinucleotide - reduced  (cytosol)
   Genes: k141_198_71

27. Histidinal dehydrogenase
   H2O + L-Histidinal + Nicotinamide adenine dinucleotide → H+ + L-Histidine + Nicotinamide adenine dinucleotide - reduced  (cytosol)
   Genes: k141_198_71

28. Hydroxymethylbilane synthase
   H2O + 4 Porphobilinogen → 4 H+ + Hydroxymethylbilane + 4 Ammonia  (cytosol)
   Genes: k141_77_38

29. Malolactic enzyme
   H+ + L-Malate → CO2 + L-Lactate  (cytosol)
   Genes: k141_159_11

30. 2C-methyl-D-erythritol 2,4 cyclodiphosphate dehydratase (FRDX)
   2-C-methyl-D-erythritol 2,4-cyclodiphosphate + 2 Reduced ferredoxin + H+ → 2 Oxidized ferredoxin + 1-hydroxy-2-methyl-2-(E)-butenyl 4-diphosphate + H2O  (cytosol)
   Genes: k141_145_62

31. NADH peroxidase, EC 1.11.1.1
   Hydrogen peroxide + H+ + Nicotinamide adenine dinucleotide - reduced → 2 H2O + Nicotinamide adenine dinucleotide  (cytosol)
   Genes: k141_58_50 or (k141_206_21 and k141_206_22)

32. NADH oxidase, EC 1.6.3.1, 1.6.3.3
   H+ + Nicotinamide adenine dinucleotide - reduced + O2 → Hydrogen peroxide + Nicotinamide adenine dinucleotide  (cytosol)
   Genes: k141_206_21 or k141_278_2 or k141_58_50

33. Phosphonate hydrogenase (periplasm)
   H2O + Phosphonate → Hydrogen + Phosphate  (periplasm)
   Genes: k141_257_35

34. Prenyl transferase
   Farnesyl diphosphate + 4 Isopentenyl diphosphate → All-trans-Heptaprenyl diphosphate + 4 Diphosphate  (cytosol)
   Genes: k141_73_36

35. L-threonine deaminase
   L-Threonine → 2-Oxobutanoate + H+ + Ammonia  (cytosol)
   Genes: k141_77_8

36. Thymidine kinase GTPThymidine
   GTP + Thymidine → DTMP + GDP + H+  (cytosol)
   Genes: k141_79_1

37. Tryptophan synthase
   C'-(3-Indolyl)-glycerol 3-phosphate → Glyceraldehyde 3-phosphate + Indole  (cytosol)
   Genes: k141_280_3 and k141_280_4

38. Tryptophan synthase
   Indole + L-Serine ⇌ H2O + L-Tryptophan  (cytosol)
   Genes: k141_280_3 and k141_280_4

39. Aromatic amino acid aminotransferase phenylalanine
   Indolepyruvate + L-Phenylalanine ⇌ Phenylpyruvate + L-Tryptophan  (cytosol)
   Genes: k141_206_27

40. Aromatic amino acid aminotransferase phenylalanine
   4-Methyl-2-oxopentanoate + L-Phenylalanine ⇌ L-Leucine + Phenylpyruvate  (cytosol)
   Genes: k141_206_27

41. Aromatic amino acid aminotransferase tryptophan
   4-Methyl-2-oxopentanoate + L-Tryptophan ⇌ Indolepyruvate + L-Leucine  (cytosol)
   Genes: k141_206_27

42. Aromatic amino acid aminotransferase tryptophan
   (S)-3-Methyl-2-oxopentanoate + L-Tryptophan ⇌ L-Isoleucine + Indolepyruvate  (cytosol)
   Genes: k141_206_27

43. Aromatic amino acid aminotransferase phenylalanine
   (S)-3-Methyl-2-oxopentanoate + L-Phenylalanine ⇌ L-Isoleucine + Phenylpyruvate  (cytosol)
   Genes: k141_206_27

44. Aromatic amino acid aminotransferase tyrosine
   (S)-3-Methyl-2-oxopentanoate + L-Tyrosine ⇌ 3-(4-Hydroxyphenyl)pyruvate + L-Isoleucine  (cytosol)
   Genes: k141_206_27

45. Aromatic amino acid aminotransferase tyrosine
   4-Methyl-2-oxopentanoate + L-Tyrosine ⇌ 3-(4-Hydroxyphenyl)pyruvate + L-Leucine  (cytosol)
   Genes: k141_206_27

46. Aromatic amino acid aminotransferase tyrosine
   Phenylpyruvate + L-Tyrosine ⇌ 3-(4-Hydroxyphenyl)pyruvate + L-Phenylalanine  (cytosol)
   Genes: k141_206_27

47. Aromatic amino acid aminotransferase tyrosine
   Indolepyruvate + L-Tyrosine ⇌ 3-(4-Hydroxyphenyl)pyruvate + L-Tryptophan  (cytosol)
   Genes: k141_206_27

48. Phosphoadenylyl selenate reductase  glutaredoxin
   3'-Phosphoadenylylselenate + Glutaredoxin (reduced) → Glutaredoxin (oxidized) + 2 H+ + Adenosine 3',5'-bisphosphate + Selenite  (cytosol)
   Genes: k141_302_53

49. Glutaredoxin reductase, EC 1.8.4.2
   Glutaredoxin (oxidized) + 2 Reduced glutathione → Glutaredoxin (reduced) + Oxidized glutathione  (cytosol)
   Genes: k141_245_82 or k141_253_41 or k141_302_53 or k141_305_105

50. Glutamine synthetase
   ATP + L-Glutamate + Ammonia → ADP + L-Glutamine + Phosphate  (cytosol)
   Genes: k141_240_29

51. Glutaminase
   L-Glutamine + H2O → L-Glutamate + H+ + Ammonia  (cytosol)
   Genes: k141_217_15

52. Glutamyl tRNA synthetase
   ATP + L-Glutamate + TRNA (Glu) → AMP + L-Glutamyl-tRNA(Glu) + Diphosphate  (cytosol)
   Genes: k141_281_1

53. Glycine oxidoreductase (NADH)
   Glyoxylate + 2 H+ + Nicotinamide adenine dinucleotide - reduced + Ammonia → Glycine + H2O + Nicotinamide adenine dinucleotide  (cytosol)
   Genes: k141_153_9

54. Glycine oxidase
   Glycine + H2O + O2 → Glyoxylate + Hydrogen peroxide + H+ + Ammonia  (cytosol)
   Genes: k141_176_11